Gut microbiome atlas model msp_0161: Tyrosine metabolism
Organism: [Eubacterium] sp. CAG:248 (metagenomic species pangenome msp_0161)
11 reactions.
The model file names no subsystems; reactions are grouped by the subsystem or pathway that their identifiers have in BiGG, VMH, KEGG or MetaCyc, so a group may be only a fragment of its pathway.

- H2O + 3-Fumarylpyruvate -> Pyruvate + H+ + Fumarate in the cytosol. 3-Fumarylpyruvate acylhydrolase (EC 3.7.1.5), no gene assigned.
- S-Adenosyl-L-methionine + Arterenol -> S-Adenosyl-homocysteine + H+ + L-Normetanephrine in the cytosol. S-Adenosyl-L-methionine:catechol O-methyltransferase (EC 2.1.1.6), no gene assigned.
- S-Adenosyl-L-methionine + Homoprotocatechuate <-> S-Adenosyl-homocysteine + H+ + Homovanillate in the cytosol. S-Adenosyl-L-methionine:catechol O-methyltransferase (EC 2.1.1.6), no gene assigned.
- S-Adenosyl-L-methionine + Dihydroxymandelic acid <-> S-Adenosyl-homocysteine + H+ + Vanillylmandelic acid in the cytosol. S-Adenosyl-L-methionine:catechol O-methyltransferase (EC 2.1.1.6), no gene assigned.
- H2O + NAD + Gentisate aldehyde -> NADH + 2 H+ + Gentisate in the cytosol. Gentisate aldehyde:NAD+ oxidoreductase (EC 1.2.1.29, 1.2.3.1), no gene assigned.
- H2O + O2 + Gentisate aldehyde -> H2O2 + H+ + Gentisate in the cytosol. rxn01920 (EC 1.2.1.29, 1.2.3.1), no gene assigned.
- ATP + CoA + H+ + 4-Hydroxyphenylacetate -> PPi + AMP + 4-Hydroxyphenylacetyl-CoA in the cytosol. 4-Hydroxyphenylacetate:CoA ligase (AMP-forming) (EC 6.2.1.30, 6.2.1.-), no gene assigned.
- S-Adenosyl-L-methionine + L-Adrenaline -> S-Adenosyl-homocysteine + H+ + L-Metanephrine in the cytosol. S-Adenosyl-L-methionine:catechol O-methyltransferase (EC 2.1.1.6), no gene assigned.
- S-Adenosyl-L-methionine + Dopamine -> S-Adenosyl-homocysteine + H+ + 3-Methoxytyramine in the cytosol. S-Adenosyl-L-methionine:catechol O-methyltransferase (EC 2.1.1.6), no gene assigned.
- NADH + H+ + 3,4-Dihydroxymandelaldehyde -> NAD + 3,4-Dihydroxyphenylethyleneglycol in the cytosol. 3,4-Dihydroxyphenylethyleneglycol:NAD+ oxidoreductase (EC 1.1.1.1), no gene assigned.
- S-Adenosyl-L-methionine + 3,4-Dihydroxyphenylethyleneglycol -> S-Adenosyl-homocysteine + H+ + 3-Methoxy-4-hydroxyphenylethyleneglycol in the cytosol. S-Adenosyl-L-methionine:catechol O-methyltransferase (EC 2.1.1.6), no gene assigned.